One subsystem of Path2Models BMID000000140855, a genome-scale metabolic model of Capnocytophaga canimorsus (strain 5): 84 reactions and 94 genes.
The model assigns no subsystems; reactions are grouped by the KEGG pathway of their KEGG reaction, so a group may be only a fragment of its pathway. Arrows are two-way because the pipeline did not curate directions.

1. ATP:pyruvate 2-O-phosphotransferase, EC 2.7.1.40
   pyruvate + ATP ⇌ H(+) + ADP + phosphoenolpyruvate  (intracellular)
   Genes: Ccan_02730 or Ccan_04170 or MetaCyc_GH4O_279_MONOMER

2. GTP:pyruvate 2-O-phosphotransferase, EC 2.7.1.40
   H(+) + pyruvate + GTP ⇌ H(+) + GDP(2-) + phosphoenolpyruvate  (intracellular)
   Genes: Ccan_02730 or Ccan_04170

3. 2'-Deoxyguanosine 5'-diphosphate:oxidized-thioredoxin 2'-oxidoreductase, EC 1.17.4.1
   thioredoxin + GDP(2-) ⇌ thioredoxin disulfide + H2O + dGDP  (intracellular)
   Genes: Ccan_11490 or Ccan_11500

4. ATP:dGMP phosphotransferase, EC 2.7.4.12, 2.7.4.8
   dGDP + ADP ⇌ ATP + dGMP(2-)  (intracellular)
   Genes: Ccan_04360

5. 2'-Deoxyguanosine 5'-monophosphate phosphohydrolase, EC 3.1.3.2, 3.1.3.31, 3.1.3.5, 3.1.3.6, 3.6.1.11
   H2O + dGMP(2-) ⇌ 2'-deoxyguanosine + phosphate  (intracellular)
   Genes: Ccan_10790 or Ccan_11810

6. Deoxyguanosine:orthophosphate ribosyltransferase, EC 2.4.2.1, 2.4.2.4
   guanine + 2-deoxy-alpha-D-ribose 1-phosphate(2-) ⇌ 2'-deoxyguanosine + phosphate  (intracellular)
   Genes: Ccan_20750 or MetaCyc_GH4O_2130_MONOMER

7. dGTP triphosphohydrolase, EC 3.1.5.1
   H2O + dGTP(3-) ⇌ H(+) + triphosphate(4-) + 2'-deoxyguanosine  (intracellular)
   Genes: Ccan_07220 or MetaCyc_GH4O_742_MONOMER

8. ATP:deoxyguanosine 5'-phosphotransferase, EC 2.7.1.113, 2.7.1.74
   H(+) + dGMP(2-) + ADP ⇌ ATP + 2'-deoxyguanosine  (intracellular)
   Genes: Ccan_10790 or Ccan_11810

9. 2'-Deoxyguanosine 5'-triphosphate diphosphohydrolase, EC 3.5.4.25, 3.6.1.-, 3.6.1.19, 3.6.1.23, 3.6.1.55, 3.6.1.56
   H2O + dGTP(3-) ⇌ H(+) + diphosphate(3-) + dGMP(2-)  (intracellular)
   Genes: Ccan_09550 or Ccan_12140

10. 5-phosphoribosylamine:diphosphate phospho-alpha-D-ribosyltransferase (glutamate-amidating), EC 2.4.2.14
   H2O + L-glutamine zwitterion + 5-phosphoribosyl diphosphate ⇌ diphosphate(3-) + 5-phosphonato-D-ribosylaminium(1-) + L-glutamate  (intracellular)
   Genes: Ccan_01560 or MetaCyc_GH4O_159_MONOMER

11. Xanthosine-5'-phosphate:L-glutamine amido-ligase (AMP-forming), EC 6.3.4.1, 6.3.5.2
   H2O + 5'-xanthylate(2-) + ATP + L-glutamine zwitterion ⇌ 2 H(+) + diphosphate(3-) + GMP(3-) + AMP + L-glutamate  (intracellular)
   Genes: Ccan_06780 or MetaCyc_GH4O_696_MONOMER

12. 5'-Phosphoribosylformylglycinamide:L-glutamine amido-ligase (ADP-forming), EC 6.3.5.3
   H2O + ATP + L-glutamine zwitterion + N(2)-formyl-N(1)-(5-phospho-D-ribosyl)glycinamide(2-) ⇌ H(+) + 2-(Formamido)-N1-(5-prime-phosphoribosyl)acetamidine + ADP + L-glutamate + phosphate  (intracellular)
   Genes: Ccan_07030 or MetaCyc_GH4O_723_MONOMER

13. 2-(Formamido)-N1-(5-phosphoribosyl)acetamidine cyclo-ligase (ADP-forming), EC 6.3.3.1
   H(+) + ATP + 2-(Formamido)-N1-(5-prime-phosphoribosyl)acetamidine ⇌ H(+) + 5-amino-1-(5-phosphonato-D-ribosyl)imidazol-3-ium + ADP + phosphate  (intracellular)
   Genes: Ccan_09490 or MetaCyc_GH4O_978_MONOMER

14. 5-amino-1-(5-phospho-D-ribosyl)imidazole:carbon-dioxide ligase (ADP-forming), EC 6.3.4.18
   2 H(+) + 5-carboxylatoamino-1-(5-O-phosphonato-D-ribosyl)imidazole(3-) + ADP + phosphate ⇌ ATP + 5-amino-1-(5-phosphonato-D-ribosyl)imidazol-3-ium + bicarbonate  (intracellular)
   Genes: Ccan_23070 or MetaCyc_GH4O_2364_MONOMER

15. 1-(5-phospho-D-ribosyl)-5-amino-4-imidazolecarboxylate carboxy-lyase, EC 4.1.1.21
   2 H(+) + 5-amino-1-(5-phosphonato-D-ribosyl)imidazole-4-carboxylate ⇌ CO(2) + 5-amino-1-(5-phosphonato-D-ribosyl)imidazol-3-ium  (intracellular)
   Genes: MetaCyc_GH4O_1839_MONOMER or MetaCyc_GH4O_2364_MONOMER

16. Xanthosine-5'-phosphate:ammonia ligase (AMP-forming), EC 6.3.4.1, 6.3.5.2
   2 H(+) + diphosphate(3-) + GMP(3-) + AMP ⇌ NH4(+) + 5'-xanthylate(2-) + ATP  (intracellular)
   Genes: Ccan_06780 or MetaCyc_GH4O_696_MONOMER

17. Deoxyadenosine aminohydrolase, EC 3.5.4.17, 3.5.4.4
   H(+) + H2O + 2'-deoxyadenosine ⇌ NH4(+) + 2'-deoxyinosine  (intracellular)

18. Deoxyinosine:orthophosphate ribosyltransferase, EC 2.4.2.1, 2.4.2.4
   hypoxanthine + 2-deoxy-alpha-D-ribose 1-phosphate(2-) ⇌ phosphate + 2'-deoxyinosine  (intracellular)
   Genes: Ccan_20750 or MetaCyc_GH4O_2130_MONOMER

19. Adenosine aminohydrolase, EC 3.5.4.4
   H(+) + H2O + adenosine ⇌ NH4(+) + inosine  (intracellular)

20. Inosine 5'-monophosphate phosphohydrolase, EC 3.1.3.1, 3.1.3.31, 3.1.3.5
   inosine + phosphate ⇌ IMP(2-) + H2O  (intracellular)
   Genes: Ccan_10790 or Ccan_11810 or MetaCyc_GH4O_1112_MONOMER or MetaCyc_GH4O_1215_MONOMER or MetaCyc_GH4O_1449_MONOMER

21. IMP:L-aspartate ligase (GDP-forming), EC 6.3.4.4
   H(+) + IMP(2-) + L-aspartate(1-) + GTP ⇌ 2 H(+) + GDP(2-) + N(6)-(1,2-dicarboxylatoethyl)-AMP(4-) + phosphate  (intracellular)
   Genes: Ccan_15870 or MetaCyc_GH4O_1631_MONOMER

22. N6-(1,2-dicarboxyethyl)AMP AMP-lyase (fumarate-forming), EC 4.3.2.2
   AMP + fumarate(2-) ⇌ N(6)-(1,2-dicarboxylatoethyl)-AMP(4-)  (intracellular)
   Genes: Ccan_11730 or MetaCyc_GH4O_1207_MONOMER

23. ATP:GMP phosphotransferase, EC 2.7.4.8
   H(+) + GMP(3-) + ATP ⇌ GDP(2-) + ADP  (intracellular)
   Genes: Ccan_04360 or MetaCyc_GH4O_445_MONOMER

24. polyribonucleotide:phosphate guanylyltransferase, EC 2.7.7.8
   A 3'-phosphopolynucleotide + phosphate ⇌ GDP(2-) + A 3'-phosphopolynucleotide  (intracellular)
   Genes: Ccan_20500

25. polyribonucleotide:phosphate adenylyltransferase, EC 2.7.7.8
   A 3'-phosphopolynucleotide + phosphate ⇌ A 3'-phosphopolynucleotide + ADP  (intracellular)
   Genes: Ccan_20500

26. ATP:polynucleotide adenylyltransferase, EC 2.7.7.19, 2.7.7.48, 2.7.7.6
   ATP + A 3'-phosphopolynucleotide ⇌ diphosphate(3-) + A 3'-phosphopolynucleotide  (intracellular)
   Genes: Ccan_04670 or Ccan_16840 or Ccan_16860

27. GTP:RNA guanylyltransferase (DNA-directed), EC 2.7.7.48, 2.7.7.6
   A 3'-phosphopolynucleotide + GTP ⇌ diphosphate(3-) + A 3'-phosphopolynucleotide  (intracellular)
   Genes: Ccan_04670 or Ccan_16840 or Ccan_16860

28. Deoxyadenosine 5'-triphosphate:DNA deoxynucleotidyltransferase (DNA-directed), EC 2.7.7.7
   diphosphate(3-) + DNA ⇌ dATP + DNA  (intracellular)
   Genes: Ccan_02900 or Ccan_07640 or Ccan_10400 or Ccan_10750 or Ccan_14510 or Ccan_16090 or Ccan_16290 or Ccan_17220 or Ccan_20730

29. 2'-Deoxyadenosine 5'-triphosphate:oxydized-thioredoxin 2'-oxidoreductase, EC 1.17.4.2
   thioredoxin + ATP ⇌ thioredoxin disulfide + H2O + dATP  (intracellular)
   Genes: Ccan_16800

30. ATP:dADP phosphotransferase, EC 2.7.4.6
   ATP + dADP ⇌ dATP + ADP  (intracellular)
   Genes: Ccan_04170 or Ccan_02730 or MetaCyc_GH4O_426_MONOMER

31. dATP:pyruvate 2-O-phosphotransferase, EC 2.7.1.40
   pyruvate + dATP ⇌ H(+) + dADP + phosphoenolpyruvate  (intracellular)
   Genes: Ccan_02730 or Ccan_04170

32. 2'-Deoxyadenosine 5'-diphosphate:oxidized-thioredoxin 2'-oxidoreductase, EC 1.17.4.1
   thioredoxin + ADP ⇌ thioredoxin disulfide + H2O + dADP  (intracellular)
   Genes: Ccan_11490 or Ccan_11500 or MetaCyc_GH4O_1182_MONOMER or MetaCyc_GH4O_1183_MONOMER

33. ATP:dAMP phosphotransferase, EC 2.7.4.11, 2.7.4.3
   dADP + ADP ⇌ ATP + dAMP  (intracellular)
   Genes: Ccan_21790

34. 2'-Deoxyadenosine 5'-monophosphate phosphohydrolase, EC 3.1.3.5
   H2O + dAMP ⇌ 2'-deoxyadenosine + phosphate  (intracellular)
   Genes: Ccan_10790 or Ccan_11810

35. Deoxyadenosine:orthophosphate ribosyltransferase, EC 2.4.2.1, 2.4.2.4
   adenine + 2-deoxy-alpha-D-ribose 1-phosphate(2-) ⇌ 2'-deoxyadenosine + phosphate  (intracellular)
   Genes: Ccan_20750

36. ATP:deoxyadenosine 5'-phosphotransferase, EC 2.7.1.74, 2.7.1.76
   H(+) + dAMP + ADP ⇌ ATP + 2'-deoxyadenosine  (intracellular)
   Genes: Ccan_10790 or Ccan_11810 or MetaCyc_GH4O_1594_MONOMER

37. 2'-Deoxyguanosine 5'-triphosphate:oxydized-thioredoxin 2'-oxidoreductase, EC 1.17.4.2
   thioredoxin + GTP ⇌ thioredoxin disulfide + H2O + dGTP(3-)  (intracellular)
   Genes: Ccan_16800

38. ATP:dGDP phosphotransferase, EC 2.7.4.6
   H(+) + ATP + dGDP ⇌ dGTP(3-) + ADP  (intracellular)
   Genes: Ccan_04170 or Ccan_02730 or MetaCyc_GH4O_426_MONOMER

39. Deoxyguanosine 5'-triphosphate:DNA deoxynucleotidyltransferase (DNA-directed), EC 2.7.7.7
   diphosphate(3-) + DNA ⇌ dGTP(3-) + DNA  (intracellular)
   Genes: Ccan_02900 or Ccan_07640 or Ccan_10400 or Ccan_10750 or Ccan_14510 or Ccan_16090 or Ccan_16290 or Ccan_17220 or Ccan_20730

40. dGTP:pyruvate 2-O-phosphotransferase, EC 2.7.1.40
   pyruvate + dGTP(3-) ⇌ H(+) + dGDP + phosphoenolpyruvate  (intracellular)
   Genes: Ccan_02730 or Ccan_04170

41. AMP:diphosphate phospho-D-ribosyltransferase, EC 2.4.2.7, 2.4.2.8
   adenine + 5-phosphoribosyl diphosphate ⇌ diphosphate(3-) + AMP  (intracellular)
   Genes: Ccan_04180 or MetaCyc_GH4O_427_MONOMER

42. ATP:sulfate adenylyltransferase, EC 2.7.7.4
   H(+) + ATP + sulfate ⇌ diphosphate(3-) + adenosine 5'-phosphosulfate  (intracellular)
   Genes: Ccan_07560 or MetaCyc_GH4O_778_MONOMER or MetaCyc_GH4O_939_MONOMER or MetaCyc_GH4O_1022_MONOMER or MetaCyc_GH4O_1467_MONOMER or MetaCyc_GH4O_1739_MONOMER or MetaCyc_GH4O_2373_MONOMER

43. ATP:adenylylsulfate 3'-phosphotransferase, EC 2.7.1.25
   H(+) + 3'-phosphoadenosine-5'-phosphosulfate + ADP ⇌ adenosine 5'-phosphosulfate + ATP  (intracellular)
   Genes: MetaCyc_GH4O_939_MONOMER

44. Inosine 5'-triphosphate pyrophosphohydrolase, EC 3.6.1.-, 3.6.1.19, 3.6.1.8
   H2O + ITP(3-) ⇌ H(+) + diphosphate(3-) + IMP(2-)  (intracellular)
   Genes: Ccan_09550 or Ccan_12140

45. IMP:NAD+ oxidoreductase, EC 1.1.1.205
   H(+) + NADH(2-) + 5'-xanthylate(2-) ⇌ IMP(2-) + H2O + NAD(+)  (intracellular)
   Genes: Ccan_15300 or MetaCyc_GH4O_1573_MONOMER or MetaCyc_GH4O_1606_MONOMER

46. IMP 1,2-hydrolase (decyclizing), EC 2.1.2.3, 3.5.4.10
   IMP(2-) + H2O ⇌ 5-formamido-1-(5-phospho-D-ribosyl)imidazole-4-carboxamide(2-)  (intracellular)
   Genes: Ccan_21700 or MetaCyc_GH4O_2226_MONOMER

47. 10-Formyltetrahydrofolate:5'-phosphoribosyl-5-amino-4-imidazolecarboxamide formyltransferase, EC 2.1.2.3
   10-formyltetrahydrofolate(2-) + 5-amino-1-(5-phospho-D-ribosyl)imidazole-4-carboxamide(2-) ⇌ 5-formamido-1-(5-phospho-D-ribosyl)imidazole-4-carboxamide(2-) + (6S)-5,6,7,8-tetrahydrofolate  (intracellular)
   Genes: Ccan_21700 or Ccan_00740 or Ccan_10730 or MetaCyc_GH4O_2226_MONOMER

48. 5-formaminoimidazole-4-carboxamide-1-beta-D-ribofuranosyl 5'-monophosphate synthetase, EC 6.3.4.-
   ATP + 5-amino-1-(5-phospho-D-ribosyl)imidazole-4-carboxamide(2-) + formate ⇌ 5-formamido-1-(5-phospho-D-ribosyl)imidazole-4-carboxamide(2-) + ADP + phosphate  (intracellular)
   Genes: Ccan_21700

49. 10-Formyltetrahydrofolate:5'-phosphoribosylglycinamide formyltransferase, EC 2.1.2.2
   H(+) + N(2)-formyl-N(1)-(5-phospho-D-ribosyl)glycinamide(2-) + (6S)-5,6,7,8-tetrahydrofolate ⇌ 10-formyltetrahydrofolate(2-) + N(1)-(5-phospho-D-ribosyl)glycinamide(1-)  (intracellular)
   Genes: Ccan_00740 or Ccan_10730 or Ccan_21700 or MetaCyc_GH4O_74_MONOMER

50. 5-Phospho-D-ribosylamine:glycine ligase (ADP-forming), EC 6.3.4.13
   H(+) + N(1)-(5-phospho-D-ribosyl)glycinamide(1-) + ADP + phosphate ⇌ glycine + ATP + 5-phosphonato-D-ribosylaminium(1-)  (intracellular)
   Genes: Ccan_01760 or MetaCyc_GH4O_179_MONOMER

51. IMP:diphosphate phospho-D-ribosyltransferase, EC 2.4.2.8
   hypoxanthine + 5-phosphoribosyl diphosphate ⇌ diphosphate(3-) + IMP(2-)  (intracellular)
   Genes: MetaCyc_GH4O_1414_MONOMER

52. GTP diphosphohydrolase (diphosphate-forming), EC 3.5.4.25, 3.6.1.19, 3.6.1.55, 3.6.1.8, 3.6.1.9
   H2O + GTP ⇌ H(+) + diphosphate(3-) + GMP(3-)  (intracellular)
   Genes: Ccan_09550 or Ccan_12140

53. Guanosine 5'-monophosphate phosphohydrolase, EC 3.1.3.1, 3.1.3.2, 3.1.3.25, 3.1.3.31, 3.1.3.5, 3.1.3.6, 3.6.1.11
   guanosine + phosphate ⇌ GMP(3-) + H2O  (intracellular)
   Genes: Ccan_10790 or Ccan_11810 or MetaCyc_GH4O_1112_MONOMER or MetaCyc_GH4O_1215_MONOMER or MetaCyc_GH4O_1449_MONOMER

54. GMP:diphosphate 5-phospho-alpha-D-ribosyltransferase, EC 2.4.2.22, 2.4.2.7, 2.4.2.8
   guanine + 5-phosphoribosyl diphosphate ⇌ diphosphate(3-) + GMP(3-)  (intracellular)
   Genes: Ccan_04180

55. P1,P4-bis(5'-guanosyl)-tetraphosphate guanylylhydrolase, EC 3.6.1.17
   2 H(+) + GMP(3-) + GTP ⇌ P(1),P(4)-bis(5'-guanosyl) tetraphosphate(4-) + H2O  (intracellular)
   Genes: MetaCyc_GH4O_2124_MONOMER or MetaCyc_GH4O_2469_MONOMER

56. XTP pyrophosphohydrolase, EC 3.6.1.-, 3.6.1.19
   H(+) + diphosphate(3-) + 5'-xanthylate(2-) ⇌ XTP(3-) + H2O  (intracellular)
   Genes: Ccan_09550 or Ccan_12140

57. 2'-Deoxyinosine-5'-triphosphate pyrophosphohydrolase, EC 3.6.1.-, 3.6.1.19
   dITP + H2O ⇌ H(+) + diphosphate(3-) + dIMP  (intracellular)
   Genes: Ccan_09550 or Ccan_12140

58. 1-(5'-Phosphoribosyl)-5-amino-4-imidazolecarboxamide:pyrophosphate phosphoribosyltransferase, EC 2.4.2.7
   5-phosphoribosyl diphosphate + 5-amino-4-imidazolecarboxyamide ⇌ diphosphate(3-) + 5-amino-1-(5-phospho-D-ribosyl)imidazole-4-carboxamide(2-)  (intracellular)
   Genes: Ccan_04180

59. 1-(5'-Phosphoribosyl)-5-amino-4-(N-succinocarboxamide)-imidazole AMP-lyase, EC 4.3.2.2
   (2S)-2-[5-amino-1-(5-O-phosphonato-beta-D-ribosyl)imidazole-4-carboxamido]succinate ⇌ 5-amino-1-(5-phospho-D-ribosyl)imidazole-4-carboxamide(2-) + fumarate(2-)  (intracellular)
   Genes: Ccan_11730 or MetaCyc_GH4O_1207_MONOMER

60. XMP:pyrophosphate phosphoribosyltransferase, EC 2.4.2.22, 2.4.2.8
   9H-xanthine + 5-phosphoribosyl diphosphate ⇌ diphosphate(3-) + 5'-xanthylate(2-)  (intracellular)

61. guanosine-3',5'-bis(diphosphate) 3'-diphosphohydrolase, EC 3.1.7.2
   H(+) + guanosine 3',5'-bis(diphosphate) + H2O ⇌ diphosphate(3-) + GDP(2-)  (intracellular)
   Genes: MetaCyc_GH4O_1214_MONOMER

62. ATP:GDP phosphotransferase, EC 2.7.4.6, 2.7.4.8
   H(+) + GTP + ADP ⇌ ATP + GDP(2-)  (intracellular)
   Genes: Ccan_04170 or Ccan_02730

63. GTP phosphohydrolase, EC 3.6.1.15, 3.6.1.3, 3.6.1.5, 3.6.5.-, 3.6.5.1, 3.6.5.2, 3.6.5.3, 3.6.5.4, 3.6.5.5, 3.6.5.6, 3.6.5.n1
   H(+) + H2O + GTP ⇌ H(+) + GDP(2-) + phosphate  (intracellular)

64. Xanthosine 5'-phosphate phosphohydrolase, EC 3.1.3.5
   H2O + 5'-xanthylate(2-) ⇌ xanthosine + phosphate  (intracellular)
   Genes: Ccan_10790 or Ccan_11810 or MetaCyc_GH4O_1112_MONOMER or MetaCyc_GH4O_1215_MONOMER or MetaCyc_GH4O_1449_MONOMER

65. Xanthosine:orthophosphate ribosyltransferase, EC 2.4.2.-, 2.4.2.1
   9H-xanthine + alpha-D-ribose 1-phosphate(2-) ⇌ xanthosine + phosphate  (intracellular)
   Genes: Ccan_20750 or MetaCyc_GH4O_2130_MONOMER

66. inosine:phosphate alpha-D-ribosyltransferase, EC 2.4.2.1, 2.4.2.15, 2.4.2.44
   hypoxanthine + alpha-D-ribose 1-phosphate(2-) ⇌ inosine + phosphate  (intracellular)
   Genes: Ccan_20750 or MetaCyc_GH4O_2130_MONOMER

67. Guanine aminohydrolase, EC 3.5.4.3
   H(+) + H2O + guanine ⇌ NH4(+) + 9H-xanthine  (intracellular)

68. ATP:D-ribose-5-phosphate diphosphotransferase, EC 2.7.6.1
   H(+) + AMP + 5-phosphoribosyl diphosphate ⇌ ATP + D-ribose 5-phosphate  (intracellular)
   Genes: Ccan_15120 or MetaCyc_GH4O_1553_MONOMER

69. 1-(5-Phosphoribosyl)-5-amino-4-carboxyimidazole:L-aspartate ligase (ADP-forming), EC 6.3.2.6
   H(+) + (2S)-2-[5-amino-1-(5-O-phosphonato-beta-D-ribosyl)imidazole-4-carboxamido]succinate + ADP + phosphate ⇌ ATP + L-aspartate(1-) + 5-amino-1-(5-phosphonato-D-ribosyl)imidazole-4-carboxylate  (intracellular)
   Genes: Ccan_19750 or MetaCyc_GH4O_2028_MONOMER

70. 5-carboxyamino-1-(5-phospho-D-ribosyl)imidazole carboxymutase, EC 5.4.99.18
   5-amino-1-(5-phosphonato-D-ribosyl)imidazole-4-carboxylate ⇌ 5-carboxylatoamino-1-(5-O-phosphonato-D-ribosyl)imidazole(3-)  (intracellular)
   Genes: Ccan_17880 or MetaCyc_GH4O_1839_MONOMER

71. ATP:ADP phosphatransferase, EC 2.4.2.12, 2.7.4.6, 3.6.4.10
   ATP + ADP ⇌ ATP + ADP  (intracellular)
   Genes: Ccan_04170 or Ccan_02730

72. ATP:AMP phosphotransferase, EC 2.7.4.3
   AMP + ATP ⇌ 2 ADP  (intracellular)
   Genes: Ccan_21790 or MetaCyc_GH4O_2235_MONOMER

73. ATP:IDP phosphotransferase, EC 2.7.4.6
   H(+) + ATP + IDP ⇌ ITP(3-) + ADP  (intracellular)
   Genes: Ccan_04170

74. guanosine 3'-diphosphate 5'-triphosphate 5'-phosphohydrolase, EC 3.6.1.11, 3.6.1.40
   2 H(+) + guanosine 3',5'-bis(diphosphate) + phosphate ⇌ H(+) + guanosine 3'-diphosphate 5'-triphosphate + H2O  (intracellular)
   Genes: Ccan_05630

75. ATP:GTP 3'-diphosphotransferase, EC 2.7.6.5
   H(+) + AMP + guanosine 3'-diphosphate 5'-triphosphate ⇌ ATP + GTP  (intracellular)
   Genes: Ccan_11800 or MetaCyc_GH4O_1214_MONOMER

76. ATP:dIDP phosphotransferase, EC 2.7.4.6
   dIDP + ATP ⇌ dITP + ADP  (intracellular)
   Genes: Ccan_04170

77. ATP:adenosine 5'-phosphotransferase, EC 2.7.1.20, 2.7.1.74
   H(+) + AMP + ADP ⇌ adenosine + ATP  (intracellular)
   Genes: Ccan_10790 or Ccan_11810

78. Adenosine 5'-monophosphate phosphohydrolase, EC 3.1.3.1, 3.1.3.2, 3.1.3.31, 3.1.3.5, 3.1.3.6, 3.6.1.11, 3.6.1.5, 3.6.1.9
   adenosine + phosphate ⇌ AMP + H2O  (intracellular)
   Genes: Ccan_10790 or Ccan_11810 or MetaCyc_GH4O_1112_MONOMER or MetaCyc_GH4O_1215_MONOMER or MetaCyc_GH4O_1449_MONOMER

79. Adenosine:phosphate alpha-D-ribosyltransferase, EC 2.4.2.1, 2.4.2.28
   adenosine + phosphate ⇌ adenine + alpha-D-ribose 1-phosphate(2-)  (intracellular)
   Genes: Ccan_20750 or MetaCyc_GH4O_2130_MONOMER

80. Adenosine ribohydrolase, EC 3.2.2.1, 3.2.2.7, 3.2.2.8
   H2O + adenosine ⇌ adenine + beta-D-ribose  (intracellular)
   Genes: Ccan_20750

81. guanosine:phosphate alpha-D-ribosyltransferase, EC 2.4.2.1, 2.4.2.15
   guanine + alpha-D-ribose 1-phosphate(2-) ⇌ guanosine + phosphate  (intracellular)
   Genes: Ccan_20750 or MetaCyc_GH4O_2130_MONOMER

82. ATP phosphohydrolase, EC 3.6.3.6
   H2O + ATP ⇌ H(+) + ADP + phosphate  (intracellular)
   Genes: MetaCyc_GH4O_190_MONOMER or MetaCyc_GH4O_746_MONOMER or MetaCyc_GH4O_1248_MONOMER or MetaCyc_GH4O_1683_MONOMER or MetaCyc_GH4O_1812_MONOMER or MetaCyc_GH4O_2022_MONOMER or MetaCyc_GH4O_2074_MONOMER or MetaCyc_GH4O_2370_MONOMER or MetaCyc_GH4O_536_MONOMER or MetaCyc_GH4O_776_MONOMER

83. Allantoin amidohydrolase, EC 3.5.2.5
   H2O + Allantoin ⇌ H(+) + allantoate  (intracellular)
   Genes: MetaCyc_GH4O_319_MONOMER

84. Allantoate amidinohydrolase, EC 3.5.3.4
   H2O + allantoate ⇌ urea + (-)-ureidoglycolate  (intracellular)

Subsystem: Purine metabolism